Organism: Homo sapiens
Category: Metabolic

## Reactions
1. NADH + Dihydroxyacetone phosphate + Hydrogen Ion => NAD + Glycerol 3-phosphate; catalysed by Glycerol-3-phosphate dehydrogenase [NAD(+)], cytoplasmic (GPD1)
2. Glycerol 3-phosphate + cis-Vaccenoyl-CoA => Coenzyme A + LPA(18:1(11Z)/0:0); catalysed by Glycerol-3-phosphate acyltransferase 1, mitochondrial (GPAM)
3. Palmitoleyl-CoA + LPA(18:1(11Z)/0:0) => Coenzyme A + PA(18:1(11Z)/16:1(9Z)); catalysed by 1-acyl-sn-glycerol-3-phosphate acyltransferase alpha (AGPAT1)
4. Water + PA(18:1(11Z)/16:1(9Z)) => DG(18:1(11Z)/16:1(9Z)/0:0) + Phosphate; catalysed by Phosphatidate phosphatase LPIN1 (LPIN1)
5. Docosahexaenoyl-CoA + DG(18:1(11Z)/16:1(9Z)/0:0) => Coenzyme A + TG(18:1(11Z)/16:1(9Z)/22:6(4Z,7Z,10Z,13Z,16Z,19Z)); catalysed by Diacylglycerol O-acyltransferase 1 (DGAT1)

## Linked pathways
Glycolysis via Dihydroxyacetone phosphate

## Proteins
Glycerol-3-phosphate acyltransferase 1, mitochondrial (GPAM, Q9HCL2); Glycerol-3-phosphate dehydrogenase [NAD(+)], cytoplasmic (GPD1, P21695); 1-acyl-sn-glycerol-3-phosphate acyltransferase alpha (AGPAT1, Q99943); Diacylglycerol O-acyltransferase 1 (DGAT1, O75907); Phosphatidate phosphatase LPIN1 (LPIN1, Q14693)

## Metabolites
Coenzyme A; DG(18:1(11Z)/16:1(9Z)/0:0); Dihydroxyacetone phosphate; Docosahexaenoyl-CoA; Glycerol 3-phosphate; Hydrogen Ion; LPA(18:1(11Z)/0:0); NAD; NADH; PA(18:1(11Z)/16:1(9Z)); Palmitoleyl-CoA; Phosphate; TG(18:1(11Z)/16:1(9Z)/22:6(4Z,7Z,10Z,13Z,16Z,19Z)); Water; cis-Vaccenoyl-CoA

## Description
A triglyceride (TG, triacylglycerol, TAG, or triacylglyceride) is an ester derived from glycerol and three fatty acids. Triglycerides are the main constituents of body fat in humans and other animals, as well as vegetable fat. They are also present in the blood to enable the bidirectional transference of adipose fat and blood glucose from the liver, and are a major component of human skin oils. (Wikipedia) De novo biosynthesis of triglycerides is also known as the phosphatidic acid pathway, and it is mainly associated with the liver and adipose tissue. All membrane-localized enzymes are coloured dark green in the image. First, dihydroxyacetone phosphate (or glycerone phosphate) from glycolysis is used by the cytosolic enzyme glycerol-3-phosphate dehydrogenase [NAD(+)] to synthesize sn-glycerol 3-phosphate. Second, the mitochondrial outer membrane enzyme glycerol-3-phosphate acyltransferase esterifies an acyl-group to the sn-1 position of sn-glycerol 3-phosphate to form 1-acyl-sn-glycerol 3-phosphate (lysophosphatidic acid or LPA). The next three steps are localized to the endoplasmic reticulum membrane. The enzyme 1-acyl-sn-glycerol-3-phosphate acyltransferase converts LPA into phosphatidic acid (1,2-diacyl-sn-glycerol 3-phosphate) by esterifying an acyl-group to the sn-2 position of the glycerol backbone. Next, magnesium-dependent phosphatidate phosphatase catalyzes the conversion of phosphatidic acid into diacylglycerol. Last, the enzyme diacylglycerol O-acyltransferase synthesizes triacylglycerol from diacylglycerol and a fatty acyl-CoA.

## References
PMID 18238778, PMID 21873652, PMID 16214399, PMID 8944226, PMID 24549054, PMID 7772607, PMID 14702039, PMID 17974005

Pathway: De Novo Triacylglycerol Biosynthesis TG(18:1(11Z)/16:1(9Z)/22:6(4Z,7Z,10Z,13Z,16Z,19Z)) (SMP0021812, PW022687)